One subsystem of starting_model (opencobra/cobratoolbox), a genome-scale metabolic model of Homo sapiens: 51 reactions and 68 genes.

1. Acetylcholinesterase, EC 3.1.1.7, 3.1.1.8
   acetylcholine + H2O => H+ + Acetate + Choline  (extracellular space)
   Genes: (ACHE) or (ACHE)

2. Alkyl glycerol phosphate reductase
   H+ + NADPH + 1-alkyldihydroxyacetone phosphate => NADP+ + O-alkylglycerone phosphate(2-)  (cytosol)

3. Alkyl glycerol phosphate acyltransferase
   H+ + O-alkylglycerone phosphate(2-) + R total 2 position => H2O + 1-alkyl 2-acylglycerol 3-phosphate  (cytosol)

4. Alkyl glycerol phosphate hydrolase
   H2O + 1-alkyl 2-acylglycerol 3-phosphate => phosphate + 1-alkyl 2-acylglycerol  (cytosol)

5. Alkyl acylglycerol phosphocholine transferase
   CDPcholine + 1-alkyl 2-acylglycerol => H2O + H+ + CMP + 1-alkyl 2-acylglycerol 3-phosphocholine  (cytosol)

6. Phospholipase A2
   H2O + 1-alkyl 2-acylglycerol 3-phosphocholine => H+ + R total 2 position + 1-alkyl 2-lysoglycerol 3-phosphocholine  (cytosol)

7. Alkyl glycerol phosphocholine acetyl transferase
   Acetyl-CoA + 1-alkyl 2-lysoglycerol 3-phosphocholine => CoA + 1-alkyl 2-acteylglycerol 3-phosphocholine  (cytosol)

8. Platelet-activating factor acetylhydrolase
   H2O + 1-alkyl 2-acteylglycerol 3-phosphocholine => H+ + Acetate + 1-alkyl 2-lysoglycerol 3-phosphocholine  (cytosol)
   Genes: (PAFAH2) or (PAFAH1B2 and PAFAH1B3) or (PAFAH1B2 and PAFAH1B3 and PAFAH1B1)

9. Alkyl acylglycerol phosphoethanolamine transferase
   H+ + 1-alkyl 2-acylglycerol + CDP-ethanolamine(1-) => H2O + CMP + 1-alkyl 2-acylglycerol 3-phosphoethanolamine  (cytosol)

10. Alkyl acyl glycerophosphoethanolamine desaturase
   O2 + H+ + NADPH + 1-alkyl 2-acylglycerol 3-phosphoethanolamine => 2 H2O + NADP+ + 1-alkenyl 2-acylglycerol 3-phosphoethanolamine plasmalogen  (cytosol)

11. Alkylglycerone phosphate synthase
   acyl-dihydroxyacetone phosphate + hydroxy alkyl chain => H+ + R total + 1-alkyldihydroxyacetone phosphate  (peroxisome)
   Genes: AGPS

12. Choline O-acetyltransferase, EC 2.3.1.6
   Acetyl-CoA + Choline <=> acetylcholine + CoA  (nucleus)
   Genes: (CHAT) or (CHAT) or (CHAT) or (CHAT)

13. Choline-phosphate cytidylyltransferase, EC 2.7.7.15
   H+ + CTP + N-Trimethyl-2-aminoethylphosphonate => Diphosphate + CMP-N-trimethyl-2-aminoethylphosphonate  (cytosol)
   Genes: (PCYT1B) or (PCYT1A)

14. Diacylglycerol phosphate kinase (homo sapiens)
   ATP(4-) + diglyceride <=> H+ + ADP + phosphatidate(2-)  (cytosol)
   Genes: (DGKI) or (DGKB) or (DGKZ) or (DGKH) or (DGKG) or (DGKB) or (DGKZ) or (DGKD) or (DGKA) or (DGKH) or (DGKE) or (DGKZ) or (DGKB) or (DGKD) or (DGKQ)

15. Phosphatidate cytidylyltransferase
   H+ + phosphatidate(2-) + CTP => Diphosphate + CDP-diacylglycerol(2-)  (cytosol)
   Genes: CDS1

16. Phosphatidylinositol synthase (Homo sapiens)
   myo-Inositol + CDP-diacylglycerol(2-) <=> H+ + CMP + 1-phosphatidyl-1D-myo-inositol(1-)  (cytosol)
   Genes: (CDIPT) or (CDIPT)

17. Phosphatidylinositol 4-kinase
   ATP(4-) + 1-phosphatidyl-1D-myo-inositol(1-) => H+ + ADP + 1-phosphatidyl-1D-myo-inositol 4-phosphate(3-)  (cytosol)
   Genes: (PI4KB) or (PI4K2A) or (PI4KA)

18. Phosphatidylinositol 4-phosphate 5-kinase
   ATP(4-) + 1-phosphatidyl-1D-myo-inositol 4-phosphate(3-) => H+ + ADP + phosphatidylinositol 4,5-bisphosphate  (cytosol)
   Genes: (PIKFYVE) or (PIP4K2B) or (PIKFYVE) or (PIP4K2C) or (PIP5K1A) or (PIP5K1C) or (PIP5K1B) or (PIP4K2B) or (PIP4K2A) or (PIKFYVE)

19. Cardiolipin synthase (homo sapiens)
   CDP-diacylglycerol(2-) + phosphatidylglycerol(1-) => H+ + CMP + cardiolipin  (cytosol)
   Genes: CRLS1

20. Phosphatidyl-CMP: glycerophosphate phosphatidyltransferase
   CDP-diacylglycerol(2-) + Glycerol 3-phosphate => H+ + CMP + phosphatidyl glycerol phosphate  (cytosol)
   Genes: PGS1

21. Phosphatidylglycerol phosphate phosphatase (homo sapiens)
   H2O + phosphatidyl glycerol phosphate => phosphate + phosphatidylglycerol(1-)  (cytosol)

22. Diacylglycerol phosphate kinase (homo sapiens)
   ATP(4-) + diglyceride <=> H+ + ADP + phosphatidate(2-)  (nucleus)
   Genes: (DGKZ) or (DGKI)

23. Ethanolamine-phosphate cytidylyltransferase, EC 2.7.7.14
   H+ + CTP + (2-Aminoethyl)phosphonate => Diphosphate + CMP-2-aminoethylphosphonate  (cytosol)
   Genes: PCYT2

24. Glycerol kinase, EC 2.7.1.30
   ATP(4-) + Glycerol => H+ + ADP + Glycerol 3-phosphate  (cytosol)
   Genes: (GK) or (GK2) or (GK) or (GK3)

25. Glycerol-3-phosphate dehydrogenase (NAD), EC 1.1.1.8, 1.1.1.94
   NAD+ + Glycerol 3-phosphate <=> H+ + NADH + Dihydroxyacetone phosphate  (cytosol)
   Genes: GPD1

26. Alkaline phosphatase, EC 3.1.3, 3.1.3.1, 3.1.3.2
   H2O + Dihydroxyacetone phosphate => phosphate + Dihydroxyacetone  (cytosol)
   Genes: (ALPI) or (ALPG) or (ALPL) or (ALPP)

27. Glycerol kinase, EC 2.7.1.30
   ATP(4-) + Glycerol => H+ + ADP + Glycerol 3-phosphate  (mitochondrion)
   Genes: (GK) or (GK2) or (GK) or (GK3)

28. Platelet-activating factor acetylhydrolase
   H2O + 1-alkyl 2-acteylglycerol 3-phosphocholine => H+ + Acetate + 1-alkyl 2-lysoglycerol 3-phosphocholine  (extracellular space)
   Genes: PLA2G7

29. Choline phosphatase
   H2O + Phosphatidylcholine => H+ + Choline + phosphatidate(2-)  (Golgi apparatus)
   Genes: PLD1

30. Phosphatidylethanolamine N-methyltransferase
   3 S-Adenosyl-L-methionine + phosphatidylethanolamine => 3 S-Adenosyl-L-homocysteine + 3 H+ + Phosphatidylcholine  (endoplasmic reticulum)
   Genes: (PEMT) or (PEMT) or (PEMT)

31. Choline phosphatase
   H2O + Phosphatidylcholine => H+ + Choline + phosphatidate(2-)  (endoplasmic reticulum)
   Genes: PLD1

32. Phospholipase A2
   H2O + Phosphatidylcholine => H+ + R total 2 position + lysophosphatidylcholine  (extracellular space)
   Genes: (PLA2G5) or (PLA2G1B) or (PLA2G12A) or (PLA2G2F) or (PLA2G2D) or (PLA2G2A) or (PLA2G10) or (PLA2G2E)

33. Phosphatidylserine decarboxylase
   H+ + phosphatidylserine => CO2 + phosphatidylethanolamine  (mitochondrion)
   Genes: PISD

34. Phosphatidylethanolamine N-methyltransferase
   3 S-Adenosyl-L-methionine + phosphatidylethanolamine => 3 H+ + 3 S-Adenosyl-L-homocysteine + Phosphatidylcholine  (mitochondrion)
   Genes: (PEMT) or (PEMT) or (PEMT)

35. Choline phosphatase
   H2O + Phosphatidylcholine => H+ + phosphatidate(2-) + Choline  (mitochondrion)
   Genes: PLD1

36. Phosphatidate cytidylyltransferase
   H+ + CTP + phosphatidate(2-) => Diphosphate + CDP-diacylglycerol(2-)  (mitochondrion)
   Genes: CDS2

37. Choline phosphotransferase
   CDPcholine + diglyceride => H+ + CMP + Phosphatidylcholine  (cytosol)
   Genes: (CEPT1) or (CHPT1)

38. Choline phosphatase
   H2O + Phosphatidylcholine => H+ + phosphatidate(2-) + Choline  (cytosol)
   Genes: PLD2

39. Choline O-acetyltransferase, EC 2.3.1.6
   Acetyl-CoA + Choline <=> CoA + acetylcholine  (cytosol)
   Genes: (CHAT) or (CHAT) or (CHAT) or (CHAT)

40. Choline kinase, EC 2.7.1.32
   ATP(4-) + Choline => H+ + ADP + choline phosphate(1-)  (cytosol)
   Genes: (CHKB) or (CHKA) or (CHKB) or (CHKA)

41. Choline phosphate phosphatase, EC 3.1.3.75
   H2O + choline phosphate(1-) => phosphate + Choline  (cytosol)
   Genes: PHOSPHO1

42. Phosphatidylserine synthase homo sapiens
   L-serine + Phosphatidylcholine <=> Choline + phosphatidylserine  (cytosol)
   Genes: PTDSS1

43. Phosphatidylserine synthase homo sapiens
   L-serine + phosphatidylethanolamine <=> Ethanolamine + phosphatidylserine  (cytosol)
   Genes: PTDSS2

44. Ethanolamine kinase, EC 2.7.1.82
   ATP(4-) + Ethanolamine => H+ + ADP + O-phosphonatoethanaminium(1-)  (cytosol)
   Genes: (CHKA) or (ETNK1) or (CHKA) or (ETNK2)

45. Ethanolamine phosphate phosphatase, EC 3.1.3.75
   H2O + O-phosphonatoethanaminium(1-) => phosphate + Ethanolamine  (cytosol)
   Genes: PHOSPHO1

46. Phosphoethanolamine cytidyltransferase, EC 2.7.7.14
   H+ + CTP + O-phosphonatoethanaminium(1-) => Diphosphate + CDP-ethanolamine(1-)  (cytosol)
   Genes: PCYT2

47. Ethanolamine phosphotransferase, EC 2.7.8.1
   CDP-ethanolamine(1-) + diglyceride => H+ + CMP + phosphatidylethanolamine  (cytosol)
   Genes: CEPT1

48. Choline phosphate cytididyltransferase, EC 2.7.7.15
   H+ + CTP + choline phosphate(1-) => Diphosphate + CDPcholine  (cytosol)
   Genes: (PCYT1A) or (PCYT1B)

49. Phospholipase A2
   H2O + Phosphatidylcholine => H+ + R total 2 position + lysophosphatidylcholine  (cytosol)
   Genes: (PLA2G6) or (PLA2G2A) or (PLA2G6)

50. Lysophospholipase
   H2O + lysophosphatidylcholine => H+ + R total + sn-Glycero-3-phosphocholine  (cytosol)
   Genes: (PLA2G4A) or (CLC) or (LGALS13)

51. Glycerophosphodiester phosphodiesterase (Glycerophosphocholine), EC 3.1.4.2, 3.1.4.46
   H2O + sn-Glycero-3-phosphocholine => H+ + Choline + Glycerol 3-phosphate  (cytosol)

Genes: ACHE, AGPS, ALPI, ALPG, ALPL, ALPP, CDIPT, CDS1, CDS2, CEPT1, CHPT1, CHAT, PHOSPHO1, PCYT1A, PCYT1B, CHKB, CHKA, CRLS1, DGKI, DGKB, DGKZ, DGKH, DGKG, DGKD, DGKA, DGKE, DGKQ, PCYT2, ETNK1, ETNK2, GPD1, GK, GK2, GK3, PLA2G4A, CLC, LGALS13, PAFAH2, PAFAH1B2, PAFAH1B3, PAFAH1B1, PLA2G7, PLD2, PLD1, PEMT, PGS1, PIKFYVE, PIP4K2B, PIP4K2C, PIP5K1A, PIP5K1C, PIP5K1B, PIP4K2A, PI4KB, PI4K2A, PI4KA, PLA2G6, PLA2G2A, PLA2G5, PLA2G1B, PLA2G12A, PLA2G2F, PLA2G2D, PLA2G10, PLA2G2E, PISD, PTDSS1, PTDSS2

Subsystem: Glycerophospholipid Metabolism